The Consensus Genome-Scale Metabolic Model of Yeast (hongzhonglu/digital_cell_course): C5-branched dibasic acid metabolism
Organism: Saccharomyces cerevisiae S288C
3 reactions and 1 gene.

- cis-aconitate <-> trans-aconitate in the mitochondrion. spontaneous cis-aconitate(3-) to trans-aconitate, no gene assigned. PMID 11329290.
- cis-aconitate <-> trans-aconitate in the cytoplasm. spontaneous cis-aconitate(3-) to trans-aconitate, no gene assigned. PMID 11329290.
- 4-hydroxy-4-methyl-2-oxoglutarate <-> 2 pyruvate in the cytoplasm. 4-hydroxy-4-methyl-2-oxoglutarate pyruvate-lyase (pyruvate-forming) (EC 4.1.3.17, 4.1.1.3), encoded by YER010C. added after new annotation (PR #142)